Path2Models BMID000000141983: Purine metabolism
Organism: Shewanella sp. (strain MR-7)
92 reactions and 119 genes.
The model assigns no subsystems; reactions are grouped by the KEGG pathway of their KEGG reaction, so a group may be only a fragment of its pathway. Arrows are two-way because the pipeline did not curate directions.

1. ATP:pyruvate 2-O-phosphotransferase (MNXR4545_i), EC 2.7.1.40
   pyruvate + ATP <-> H(+) + ADP + phosphoenolpyruvate  (intracellular)
   Genes: Shewmr7_1927 or Shewmr7_1827 or MetaCyc_GHW6_2021_MONOMER

2. GTP:pyruvate 2-O-phosphotransferase (MNXR59149_i), EC 2.7.1.40
   H(+) + pyruvate + GTP <-> H(+) + GDP(2-) + phosphoenolpyruvate  (intracellular)
   Genes: Shewmr7_1927 or Shewmr7_1827

3. 2'-Deoxyguanosine 5'-diphosphate:oxidized-thioredoxin 2'-oxidoreductase (MNXR55888_i), EC 1.17.4.1
   thioredoxin + GDP(2-) <-> thioredoxin disulfide + H2O + dGDP  (intracellular)
   Genes: Shewmr7_2062 or Shewmr7_2063

4. ATP:dGMP phosphotransferase (MNXR55214_i), EC 2.7.4.12, 2.7.4.8
   dGDP + ADP <-> ATP + dGMP(2-)  (intracellular)
   Genes: Shewmr7_0330

5. 2'-Deoxyguanosine 5'-monophosphate phosphohydrolase (MNXR3881_i), EC 3.1.3.2, 3.1.3.31, 3.1.3.5, 3.1.3.6, 3.6.1.11
   H2O + dGMP(2-) <-> 2'-deoxyguanosine + phosphate  (intracellular)
   Genes: Shewmr7_1191 or Shewmr7_1294 or Shewmr7_1934 or Shewmr7_2336

6. Deoxyguanosine:orthophosphate ribosyltransferase (MNXR4525_i), EC 2.4.2.1, 2.4.2.4
   guanine + 2-deoxy-alpha-D-ribose 1-phosphate(2-) <-> 2'-deoxyguanosine + phosphate  (intracellular)
   Genes: Shewmr7_1105

7. dGTP triphosphohydrolase (MNXR3905_i), EC 3.1.5.1
   H2O + dGTP(3-) <-> H(+) + triphosphate(4-) + 2'-deoxyguanosine  (intracellular)
   Genes: Shewmr7_1933

8. ATP:deoxyguanosine 5'-phosphotransferase (MNXR1527_i), EC 2.7.1.113, 2.7.1.74
   H(+) + dGMP(2-) + ADP <-> ATP + 2'-deoxyguanosine  (intracellular)
   Genes: Shewmr7_1191 or Shewmr7_1294 or Shewmr7_1934 or Shewmr7_2336

9. 2'-Deoxyguanosine 5'-triphosphate diphosphohydrolase (MNXR3894_i), EC 3.5.4.25, 3.6.1.-, 3.6.1.19, 3.6.1.23, 3.6.1.55, 3.6.1.56
   H2O + dGTP(3-) <-> H(+) + diphosphate(3-) + dGMP(2-)  (intracellular)
   Genes: Shewmr7_1259

10. 5-phosphoribosylamine:diphosphate phospho-alpha-D-ribosyltransferase (glutamate-amidating) (MNXR55597_i), EC 2.4.2.14
   H2O + L-glutamine zwitterion + 5-phosphoribosyl diphosphate <-> diphosphate(3-) + 5-phosphonato-D-ribosylaminium(1-) + L-glutamate  (intracellular)
   Genes: Shewmr7_1495 or MetaCyc_GHW6_1564_MONOMER

11. Xanthosine-5'-phosphate:L-glutamine amido-ligase (AMP-forming) (MNXR32727_i), EC 6.3.4.1, 6.3.5.2
   H2O + 5'-xanthylate(2-) + ATP + L-glutamine zwitterion <-> 2 H(+) + diphosphate(3-) + GMP(3-) + AMP + L-glutamate  (intracellular)
   Genes: Shewmr7_1306 or MetaCyc_GHW6_1359_MONOMER

12. 5'-Phosphoribosylformylglycinamide:L-glutamine amido-ligase (ADP-forming) (MNXR55855_i), EC 6.3.5.3
   H2O + ATP + L-glutamine zwitterion + N(2)-formyl-N(1)-(5-phospho-D-ribosyl)glycinamide(2-) <-> H(+) + 2-(Formamido)-N1-(5-prime-phosphoribosyl)acetamidine + ADP + L-glutamate + phosphate  (intracellular)
   Genes: Shewmr7_1309 or MetaCyc_GHW6_1362_MONOMER

13. 2-(Formamido)-N1-(5-phosphoribosyl)acetamidine cyclo-ligase (ADP-forming) (MNXR55853_i), EC 6.3.3.1
   H(+) + ATP + 2-(Formamido)-N1-(5-prime-phosphoribosyl)acetamidine <-> H(+) + 5-amino-1-(5-phosphonato-D-ribosyl)imidazol-3-ium + ADP + phosphate  (intracellular)
   Genes: Shewmr7_2452 or MetaCyc_GHW6_2564_MONOMER

14. 5-amino-1-(5-phospho-D-ribosyl)imidazole:carbon-dioxide ligase (ADP-forming) (MNXR590_i), EC 6.3.4.18
   2 H(+) + 5-carboxylatoamino-1-(5-O-phosphonato-D-ribosyl)imidazole(3-) + ADP + phosphate <-> ATP + 5-amino-1-(5-phosphonato-D-ribosyl)imidazol-3-ium + bicarbonate  (intracellular)
   Genes: Shewmr7_3058 or MetaCyc_GHW6_3177_MONOMER

15. 1-(5-phospho-D-ribosyl)-5-amino-4-imidazolecarboxylate carboxy-lyase (MNXR592_i), EC 4.1.1.21
   2 H(+) + 5-amino-1-(5-phosphonato-D-ribosyl)imidazole-4-carboxylate <-> CO(2) + 5-amino-1-(5-phosphonato-D-ribosyl)imidazol-3-ium  (intracellular)
   Genes: MetaCyc_GHW6_3176_MONOMER or MetaCyc_GHW6_3177_MONOMER

16. ATP:carbamate phosphotransferase (MNXR1064_i), EC 2.7.2.2
   2 H(+) + carbamoyl phosphate(2-) + ADP <-> CO(2) + NH4(+) + ATP  (intracellular)

17. Deoxyadenosine aminohydrolase (MNXR1403_i), EC 3.5.4.17, 3.5.4.4
   H(+) + H2O + 2'-deoxyadenosine <-> NH4(+) + 2'-deoxyinosine  (intracellular)
   Genes: Shewmr7_4004 or MetaCyc_GHW6_4144_MONOMER

18. Deoxyinosine:orthophosphate ribosyltransferase (MNXR4527_i), EC 2.4.2.1, 2.4.2.4
   hypoxanthine + 2-deoxy-alpha-D-ribose 1-phosphate(2-) <-> phosphate + 2'-deoxyinosine  (intracellular)
   Genes: Shewmr7_1105

19. Adenosine aminohydrolase (MNXR466_i), EC 3.5.4.4
   H(+) + H2O + adenosine <-> NH4(+) + inosine  (intracellular)
   Genes: Shewmr7_4004 or MetaCyc_GHW6_4144_MONOMER

20. ATP:inosine 5'-phosphotransferase (MNXR3111_i), EC 2.7.1.73
   H(+) + IMP(2-) + ADP <-> ATP + inosine  (intracellular)
   Genes: Shewmr7_2319 or MetaCyc_GHW6_2423_MONOMER

21. Inosine 5'-monophosphate phosphohydrolase (MNXR3873_i), EC 3.1.3.1, 3.1.3.31, 3.1.3.5
   inosine + phosphate <-> IMP(2-) + H2O  (intracellular)
   Genes: Shewmr7_1191 or Shewmr7_1294 or Shewmr7_1934 or Shewmr7_2336

22. IMP:L-aspartate ligase (GDP-forming) (MNXR54990_i), EC 6.3.4.4
   H(+) + IMP(2-) + L-aspartate(1-) + GTP <-> 2 H(+) + GDP(2-) + N(6)-(1,2-dicarboxylatoethyl)-AMP(4-) + phosphate  (intracellular)
   Genes: Shewmr7_0681 or Shewmr7_1140 or MetaCyc_GHW6_710_MONOMER or MetaCyc_GHW6_1181_MONOMER

23. N6-(1,2-dicarboxyethyl)AMP AMP-lyase (fumarate-forming) (MNXR514_i), EC 4.3.2.2
   AMP + fumarate(2-) <-> N(6)-(1,2-dicarboxylatoethyl)-AMP(4-)  (intracellular)
   Genes: Shewmr7_1676 or MetaCyc_GHW6_1760_MONOMER

24. ATP:GMP phosphotransferase (MNXR55568_i), EC 2.7.4.8
   H(+) + GMP(3-) + ATP <-> GDP(2-) + ADP  (intracellular)
   Genes: Shewmr7_0330 or MetaCyc_GHW6_349_MONOMER

25. polyribonucleotide:phosphate guanylyltransferase (MNXR59154_i), EC 2.7.7.8
   A 3'-phosphopolynucleotide + phosphate <-> GDP(2-) + A 3'-phosphopolynucleotide  (intracellular)
   Genes: Shewmr7_1096

26. polyribonucleotide:phosphate adenylyltransferase (MNXR59152_i), EC 2.7.7.8
   A 3'-phosphopolynucleotide + phosphate <-> A 3'-phosphopolynucleotide + ADP  (intracellular)
   Genes: Shewmr7_1096

27. ATP:polynucleotide adenylyltransferase (MNXR59150_i), EC 2.7.7.19, 2.7.7.48, 2.7.7.6
   ATP + A 3'-phosphopolynucleotide <-> diphosphate(3-) + A 3'-phosphopolynucleotide  (intracellular)
   Genes: Shewmr7_0187 or Shewmr7_0188 or Shewmr7_0219 or Shewmr7_0329

28. GTP:RNA guanylyltransferase (DNA-directed) (MNXR59156_i), EC 2.7.7.48, 2.7.7.6
   A 3'-phosphopolynucleotide + GTP <-> diphosphate(3-) + A 3'-phosphopolynucleotide  (intracellular)
   Genes: Shewmr7_0187 or Shewmr7_0188 or Shewmr7_0219 or Shewmr7_0329

29. ATP diphosphate-lyase (cyclizing; 3',5'-cyclic-AMP-forming) (MNXR485_i), EC 4.6.1.1
   ATP <-> diphosphate(3-) + 3',5'-cyclic AMP(1-)  (intracellular)
   Genes: Shewmr7_0842 or Shewmr7_3637 or MetaCyc_GHW6_871_MONOMER or MetaCyc_GHW6_883_MONOMER or MetaCyc_GHW6_3067_MONOMER or MetaCyc_GHW6_3769_MONOMER

30. Deoxyadenosine 5'-triphosphate:DNA deoxynucleotidyltransferase (DNA-directed) (MNXR14582_i), EC 2.7.7.7
   diphosphate(3-) + DNA <-> dATP + DNA  (intracellular)
   Genes: Shewmr7_0002 or Shewmr7_1060 or Shewmr7_1202 or Shewmr7_1583 or Shewmr7_1737 or Shewmr7_1848 or Shewmr7_2234 or Shewmr7_2326 or Shewmr7_2693 or Shewmr7_3997

31. 2'-Deoxyadenosine 5'-triphosphate:oxydized-thioredoxin 2'-oxidoreductase (MNXR4645_i), EC 1.17.4.2
   thioredoxin + ATP <-> thioredoxin disulfide + H2O + dATP  (intracellular)
   Genes: Shewmr7_2511

32. ATP:dADP phosphotransferase (MNXR55765_i), EC 2.7.4.6
   ATP + dADP <-> dATP + ADP  (intracellular)
   Genes: Shewmr7_1827 or Shewmr7_1927 or MetaCyc_GHW6_1913_MONOMER

33. dATP:pyruvate 2-O-phosphotransferase (MNXR59224_i), EC 2.7.1.40
   pyruvate + dATP <-> H(+) + dADP + phosphoenolpyruvate  (intracellular)
   Genes: Shewmr7_1927 or Shewmr7_1827

34. 2'-Deoxyadenosine 5'-diphosphate:oxidized-thioredoxin 2'-oxidoreductase (MNXR55886_i), EC 1.17.4.1
   thioredoxin + ADP <-> thioredoxin disulfide + H2O + dADP  (intracellular)
   Genes: Shewmr7_2062 or Shewmr7_2063 or MetaCyc_GHW6_2162_MONOMER or MetaCyc_GHW6_2163_MONOMER

35. ATP:dAMP phosphotransferase (MNXR55198_i), EC 2.7.4.11, 2.7.4.3
   dADP + ADP <-> ATP + dAMP  (intracellular)
   Genes: Shewmr7_2321

36. 2'-Deoxyadenosine 5'-monophosphate phosphohydrolase (MNXR3879_i), EC 3.1.3.5
   H2O + dAMP <-> 2'-deoxyadenosine + phosphate  (intracellular)
   Genes: Shewmr7_1191 or Shewmr7_1294 or Shewmr7_1934 or Shewmr7_2336

37. Deoxyadenosine:orthophosphate ribosyltransferase (MNXR4523_i), EC 2.4.2.1, 2.4.2.4
   adenine + 2-deoxy-alpha-D-ribose 1-phosphate(2-) <-> 2'-deoxyadenosine + phosphate  (intracellular)
   Genes: Shewmr7_1105

38. ATP:deoxyadenosine 5'-phosphotransferase (MNXR1405_i), EC 2.7.1.74, 2.7.1.76
   H(+) + dAMP + ADP <-> ATP + 2'-deoxyadenosine  (intracellular)
   Genes: Shewmr7_1191 or Shewmr7_1294 or Shewmr7_1934 or Shewmr7_2336

39. 2'-Deoxyguanosine 5'-triphosphate:oxydized-thioredoxin 2'-oxidoreductase (MNXR4647_i), EC 1.17.4.2
   thioredoxin + GTP <-> thioredoxin disulfide + H2O + dGTP(3-)  (intracellular)
   Genes: Shewmr7_2511

40. ATP:dGDP phosphotransferase (MNXR55762_i), EC 2.7.4.6
   H(+) + ATP + dGDP <-> dGTP(3-) + ADP  (intracellular)
   Genes: Shewmr7_1827 or Shewmr7_1927 or MetaCyc_GHW6_1913_MONOMER

41. Deoxyguanosine 5'-triphosphate:DNA deoxynucleotidyltransferase (DNA-directed) (MNXR14583_i), EC 2.7.7.7
   diphosphate(3-) + DNA <-> dGTP(3-) + DNA  (intracellular)
   Genes: Shewmr7_0002 or Shewmr7_1060 or Shewmr7_1202 or Shewmr7_1583 or Shewmr7_1737 or Shewmr7_1848 or Shewmr7_2234 or Shewmr7_2326 or Shewmr7_2693 or Shewmr7_3997

42. dGTP:pyruvate 2-O-phosphotransferase (MNXR59293_i), EC 2.7.1.40
   pyruvate + dGTP(3-) <-> H(+) + dGDP + phosphoenolpyruvate  (intracellular)
   Genes: Shewmr7_1927 or Shewmr7_1827

43. AMP:diphosphate phospho-D-ribosyltransferase (MNXR54984_i), EC 2.4.2.7, 2.4.2.8
   adenine + 5-phosphoribosyl diphosphate <-> diphosphate(3-) + AMP  (intracellular)
   Genes: Shewmr7_2327 or MetaCyc_GHW6_2431_MONOMER

44. Xanthosine-5'-phosphate:ammonia ligase (AMP-forming) (MNXR2788_i), EC 6.3.4.1, 6.3.5.2
   2 H(+) + diphosphate(3-) + GMP(3-) + AMP <-> NH4(+) + 5'-xanthylate(2-) + ATP  (intracellular)
   Genes: Shewmr7_1306 or MetaCyc_GHW6_1359_MONOMER

45. IMP:NAD+ oxidoreductase (MNXR3100_i), EC 1.1.1.205
   H(+) + NADH(2-) + 5'-xanthylate(2-) <-> IMP(2-) + H2O + NAD(+)  (intracellular)
   Genes: Shewmr7_1305 or MetaCyc_GHW6_1358_MONOMER

46. IMP:diphosphate phospho-D-ribosyltransferase (MNXR55640_i), EC 2.4.2.8
   hypoxanthine + 5-phosphoribosyl diphosphate <-> diphosphate(3-) + IMP(2-)  (intracellular)
   Genes: Shewmr7_0822 or MetaCyc_GHW6_670_MONOMER or MetaCyc_GHW6_851_MONOMER

47. Inosine 5'-triphosphate pyrophosphohydrolase (MNXR3904_i), EC 3.6.1.-, 3.6.1.19, 3.6.1.8
   H2O + ITP(3-) <-> H(+) + diphosphate(3-) + IMP(2-)  (intracellular)
   Genes: Shewmr7_1184 or Shewmr7_1259

48. IMP 1,2-hydrolase (decyclizing) (MNXR3099_i), EC 2.1.2.3, 3.5.4.10
   IMP(2-) + H2O <-> 5-formamido-1-(5-phospho-D-ribosyl)imidazole-4-carboxamide(2-)  (intracellular)
   Genes: Shewmr7_3584 or MetaCyc_GHW6_3716_MONOMER

49. 10-Formyltetrahydrofolate:5'-phosphoribosyl-5-amino-4-imidazolecarboxamide formyltransferase (MNXR588_i), EC 2.1.2.3
   10-formyltetrahydrofolate(2-) + 5-amino-1-(5-phospho-D-ribosyl)imidazole-4-carboxamide(2-) <-> 5-formamido-1-(5-phospho-D-ribosyl)imidazole-4-carboxamide(2-) + (6S)-5,6,7,8-tetrahydrofolate  (intracellular)
   Genes: Shewmr7_3584 or Shewmr7_2453 or Shewmr7_3101 or Shewmr7_3469 or MetaCyc_GHW6_3716_MONOMER

50. 5-formaminoimidazole-4-carboxamide-1-beta-D-ribofuranosyl 5'-monophosphate synthetase (MNXR589_i), EC 6.3.4.-
   ATP + 5-amino-1-(5-phospho-D-ribosyl)imidazole-4-carboxamide(2-) + formate <-> 5-formamido-1-(5-phospho-D-ribosyl)imidazole-4-carboxamide(2-) + ADP + phosphate  (intracellular)
   Genes: Shewmr7_3584

51. 10-Formyltetrahydrofolate:5'-phosphoribosylglycinamide formyltransferase (MNXR2551_i), EC 2.1.2.2
   H(+) + N(2)-formyl-N(1)-(5-phospho-D-ribosyl)glycinamide(2-) + (6S)-5,6,7,8-tetrahydrofolate <-> 10-formyltetrahydrofolate(2-) + N(1)-(5-phospho-D-ribosyl)glycinamide(1-)  (intracellular)
   Genes: Shewmr7_2453 or Shewmr7_3101 or Shewmr7_3469 or Shewmr7_3584 or MetaCyc_GHW6_2565_MONOMER

52. 5-Phospho-D-ribosylamine:glycine ligase (ADP-forming) (MNXR4421_i), EC 6.3.4.13
   H(+) + N(1)-(5-phospho-D-ribosyl)glycinamide(1-) + ADP + phosphate <-> glycine + ATP + 5-phosphonato-D-ribosylaminium(1-)  (intracellular)
   Genes: Shewmr7_3585 or MetaCyc_GHW6_3717_MONOMER

53. 5'-Inosinate phosphoribohydrolase (MNXR56494_i), EC 3.2.2.12
   hypoxanthine + D-ribose 5-phosphate <-> IMP(2-) + H2O  (intracellular)
   Genes: Shewmr7_0822

54. XMP:pyrophosphate phosphoribosyltransferase (MNXR56050_i), EC 2.4.2.22, 2.4.2.8
   9H-xanthine + 5-phosphoribosyl diphosphate <-> diphosphate(3-) + 5'-xanthylate(2-)  (intracellular)
   Genes: Shewmr7_0822

55. GMP:diphosphate 5-phospho-alpha-D-ribosyltransferase (MNXR55611_i), EC 2.4.2.22, 2.4.2.7, 2.4.2.8
   guanine + 5-phosphoribosyl diphosphate <-> diphosphate(3-) + GMP(3-)  (intracellular)
   Genes: Shewmr7_0822 or Shewmr7_2327 or MetaCyc_GHW6_670_MONOMER or MetaCyc_GHW6_851_MONOMER

56. Guanosine 5'-monophosphate phosphohydrolase (MNXR3882_i), EC 3.1.3.1, 3.1.3.2, 3.1.3.25, 3.1.3.31, 3.1.3.5, 3.1.3.6, 3.6.1.11
   guanosine + phosphate <-> GMP(3-) + H2O  (intracellular)
   Genes: Shewmr7_1191 or Shewmr7_1294 or Shewmr7_1934 or Shewmr7_2336

57. ATP:guanosine 5'-phosphotransferase (MNXR2817_i), EC 2.7.1.73
   H(+) + GMP(3-) + ADP <-> ATP + guanosine  (intracellular)
   Genes: Shewmr7_2319 or MetaCyc_GHW6_2423_MONOMER

58. guanosine:phosphate alpha-D-ribosyltransferase (MNXR4524_i), EC 2.4.2.1, 2.4.2.15
   guanine + alpha-D-ribose 1-phosphate(2-) <-> guanosine + phosphate  (intracellular)
   Genes: Shewmr7_1105 or MetaCyc_GHW6_1146_MONOMER

59. GTP diphosphohydrolase (diphosphate-forming) (MNXR3897_i), EC 3.5.4.25, 3.6.1.19, 3.6.1.55, 3.6.1.8, 3.6.1.9
   H2O + GTP <-> H(+) + diphosphate(3-) + GMP(3-)  (intracellular)
   Genes: Shewmr7_1184 or Shewmr7_1259

60. ATP:sulfate adenylyltransferase (MNXR4764_i), EC 2.7.7.4
   H(+) + ATP + sulfate <-> diphosphate(3-) + adenosine 5'-phosphosulfate  (intracellular)
   Genes: Shewmr7_0900 or Shewmr7_0901 or MetaCyc_GHW6_929_MONOMER or MetaCyc_GHW6_930_MONOMER

61. ATP:adenylylsulfate 3'-phosphotransferase (MNXR513_i), EC 2.7.1.25
   H(+) + 3'-phosphoadenosine-5'-phosphosulfate + ADP <-> adenosine 5'-phosphosulfate + ATP  (intracellular)
   Genes: Shewmr7_0903 or Shewmr7_0165 or Shewmr7_2684 or MetaCyc_GHW6_932_MONOMER

62. XTP pyrophosphohydrolase (MNXR3896_i), EC 3.6.1.-, 3.6.1.19
   H(+) + diphosphate(3-) + 5'-xanthylate(2-) <-> XTP(3-) + H2O  (intracellular)
   Genes: Shewmr7_1259

63. ATP diphosphohydrolase (diphosphate-forming) (MNXR3901_i), EC 3.6.1.8, 6.5.1.1, 6.5.1.3
   H2O + ATP <-> H(+) + diphosphate(3-) + AMP  (intracellular)
   Genes: Shewmr7_1184

64. 2'-Deoxyinosine-5'-triphosphate pyrophosphohydrolase (MNXR55792_i), EC 3.6.1.-, 3.6.1.19
   dITP + H2O <-> H(+) + diphosphate(3-) + dIMP  (intracellular)
   Genes: Shewmr7_1259

65. GTP diphosphate-lyase (cyclizing; 3',5'-cyclic-GMP-forming) (MNXR2843_i), EC 4.6.1.1, 4.6.1.2
   diphosphate(3-) + 3',5'-cyclic GMP(1-) <-> GTP  (intracellular)
   Genes: Shewmr7_0842 or Shewmr7_3637 or MetaCyc_GHW6_3067_MONOMER

66. 1-(5'-Phosphoribosyl)-5-amino-4-imidazolecarboxamide:pyrophosphate phosphoribosyltransferase (MNXR54985_i), EC 2.4.2.7
   5-phosphoribosyl diphosphate + 5-amino-4-imidazolecarboxyamide <-> diphosphate(3-) + 5-amino-1-(5-phospho-D-ribosyl)imidazole-4-carboxamide(2-)  (intracellular)
   Genes: Shewmr7_2327

67. 1-(5'-Phosphoribosyl)-5-amino-4-(N-succinocarboxamide)-imidazole AMP-lyase (MNXR515_i), EC 4.3.2.2
   (2S)-2-[5-amino-1-(5-O-phosphonato-beta-D-ribosyl)imidazole-4-carboxamido]succinate <-> 5-amino-1-(5-phospho-D-ribosyl)imidazole-4-carboxamide(2-) + fumarate(2-)  (intracellular)
   Genes: Shewmr7_1676 or MetaCyc_GHW6_1760_MONOMER

68. guanosine-3',5'-bis(diphosphate) 3'-diphosphohydrolase (MNXR55843_i), EC 3.1.7.2
   H(+) + guanosine 3',5'-bis(diphosphate) + H2O <-> diphosphate(3-) + GDP(2-)  (intracellular)
   Genes: MetaCyc_GHW6_347_MONOMER

69. ATP:GDP phosphotransferase (MNXR55757_i), EC 2.7.4.6, 2.7.4.8
   H(+) + GTP + ADP <-> ATP + GDP(2-)  (intracellular)
   Genes: Shewmr7_1827 or Shewmr7_1927 or MetaCyc_GHW6_1913_MONOMER

70. GTP phosphohydrolase (MNXR55786_i), EC 3.6.1.15, 3.6.1.3, 3.6.1.5, 3.6.5.-, 3.6.5.1, 3.6.5.2, 3.6.5.3, 3.6.5.4, 3.6.5.5, 3.6.5.6, 3.6.5.n1
   H(+) + H2O + GTP <-> H(+) + GDP(2-) + phosphate  (intracellular)
   Genes: MetaCyc_GHW6_195_MONOMER or MetaCyc_GHW6_207_MONOMER or MetaCyc_GHW6_3248_MONOMER

71. Xanthosine 5'-phosphate phosphohydrolase (MNXR3872_i), EC 3.1.3.5
   H2O + 5'-xanthylate(2-) <-> xanthosine + phosphate  (intracellular)
   Genes: Shewmr7_1191 or Shewmr7_1294 or Shewmr7_1934 or Shewmr7_2336 or MetaCyc_GHW6_1347_MONOMER

72. Xanthosine:orthophosphate ribosyltransferase (MNXR4528_i), EC 2.4.2.-, 2.4.2.1
   9H-xanthine + alpha-D-ribose 1-phosphate(2-) <-> xanthosine + phosphate  (intracellular)
   Genes: Shewmr7_1105 or MetaCyc_GHW6_1146_MONOMER

73. inosine:phosphate alpha-D-ribosyltransferase (MNXR4526_i), EC 2.4.2.1, 2.4.2.15, 2.4.2.44
   hypoxanthine + alpha-D-ribose 1-phosphate(2-) <-> inosine + phosphate  (intracellular)
   Genes: Shewmr7_1105

74. ATP:D-ribose-5-phosphate diphosphotransferase (MNXR55861_i), EC 2.7.6.1
   H(+) + AMP + 5-phosphoribosyl diphosphate <-> ATP + D-ribose 5-phosphate  (intracellular)
   Genes: Shewmr7_0793 or MetaCyc_GHW6_822_MONOMER

75. D-Ribose 1,5-phosphomutase (MNXR55844_i), EC 5.4.2.2, 5.4.2.7
   alpha-D-ribose 1-phosphate(2-) <-> D-ribose 5-phosphate  (intracellular)
   Genes: Shewmr7_1104 or Shewmr7_1944 or MetaCyc_GHW6_1145_MONOMER

76. ADP-ribose ribophosphohydrolase (MNXR54983_i), EC 3.6.1.-, 3.6.1.13, 3.6.1.21, 3.6.1.53
   H2O + ADP-D-ribose <-> 2 H(+) + AMP + D-ribose 5-phosphate  (intracellular)
   Genes: Shewmr7_0754 or Shewmr7_0164 or MetaCyc_GHW6_170_MONOMER or MetaCyc_GHW6_782_MONOMER

77. 1-(5-Phosphoribosyl)-5-amino-4-carboxyimidazole:L-aspartate ligase (ADP-forming) (MNXR4425_i), EC 6.3.2.6
   H(+) + (2S)-2-[5-amino-1-(5-O-phosphonato-beta-D-ribosyl)imidazole-4-carboxamido]succinate + ADP + phosphate <-> ATP + L-aspartate(1-) + 5-amino-1-(5-phosphonato-D-ribosyl)imidazole-4-carboxylate  (intracellular)
   Genes: Shewmr7_0504 or MetaCyc_GHW6_532_MONOMER

78. 5-carboxyamino-1-(5-phospho-D-ribosyl)imidazole carboxymutase (MNXR591_i), EC 5.4.99.18
   5-amino-1-(5-phosphonato-D-ribosyl)imidazole-4-carboxylate <-> 5-carboxylatoamino-1-(5-O-phosphonato-D-ribosyl)imidazole(3-)  (intracellular)
   Genes: Shewmr7_3057 or MetaCyc_GHW6_3176_MONOMER

79. ATP:ADP phosphatransferase (MNXR883_i), EC 2.4.2.12, 2.7.4.6, 3.6.4.10
   ATP + ADP <-> ATP + ADP  (intracellular)
   Genes: Shewmr7_1827 or Shewmr7_1927

80. ATP:AMP phosphotransferase (MNXR479_i), EC 2.7.4.3
   AMP + ATP <-> 2 ADP  (intracellular)
   Genes: Shewmr7_2321 or MetaCyc_GHW6_2425_MONOMER

81. ATP:IDP phosphotransferase (MNXR55766_i), EC 2.7.4.6
   H(+) + ATP + IDP <-> ITP(3-) + ADP  (intracellular)
   Genes: Shewmr7_1827

82. guanosine 3'-diphosphate 5'-triphosphate 5'-phosphohydrolase (MNXR55609_i), EC 3.6.1.11, 3.6.1.40
   2 H(+) + guanosine 3',5'-bis(diphosphate) + phosphate <-> H(+) + guanosine 3'-diphosphate 5'-triphosphate + H2O  (intracellular)
   Genes: Shewmr7_2285 or Shewmr7_3613 or MetaCyc_GHW6_2388_MONOMER or MetaCyc_GHW6_3745_MONOMER

83. ATP:GTP 3'-diphosphotransferase (MNXR55610_i), EC 2.7.6.5
   H(+) + AMP + guanosine 3'-diphosphate 5'-triphosphate <-> ATP + GTP  (intracellular)
   Genes: Shewmr7_0328 or Shewmr7_1177 or MetaCyc_GHW6_347_MONOMER or MetaCyc_GHW6_1218_MONOMER

84. P1,P4-bis(5'-adenosyl)-tetraphosphate nucleotidebisphosphohydrolase (MNXR734_i), EC 3.6.1.41
   2 H(+) + 2 ADP <-> P(1),P(4)-bis(5'-adenosyl) tetraphosphate(4-) + H2O  (intracellular)
   Genes: Shewmr7_3117 or MetaCyc_GHW6_3242_MONOMER

85. 2',3'-Cyclic GMP 3'-nucleotidohydrolase (MNXR37_i), EC 3.1.4.16
   H2O + 2',3'-cyclic GMP <-> H(+) + 3'-GMP  (intracellular)
   Genes: Shewmr7_1591

86. 2',3'-Cyclic AMP 3'-nucleotidohydrolase (MNXR36_i), EC 3.1.4.16
   H2O + 2',3'-cyclic AMP <-> H(+) + 3'-AMP  (intracellular)
   Genes: Shewmr7_1591

87. ATP phosphohydrolase (MNXR892_i), EC 3.6.3.6
   H2O + ATP <-> H(+) + ADP + phosphate  (intracellular)
   Genes: Shewmr7_1184 or MetaCyc_GHW6_592_MONOMER or MetaCyc_GHW6_1540_MONOMER or MetaCyc_GHW6_1942_MONOMER or MetaCyc_GHW6_3136_MONOMER or MetaCyc_GHW6_3194_MONOMER

88. ATP:dIDP phosphotransferase (MNXR55758_i), EC 2.7.4.6
   dIDP + ATP <-> dITP + ADP  (intracellular)
   Genes: Shewmr7_1827

89. ATP:adenosine 5'-phosphotransferase (MNXR486_i), EC 2.7.1.20, 2.7.1.74
   H(+) + AMP + ADP <-> adenosine + ATP  (intracellular)
   Genes: Shewmr7_1191 or Shewmr7_1294 or Shewmr7_1934 or Shewmr7_2336

90. Adenosine 5'-monophosphate phosphohydrolase (MNXR3880_i), EC 3.1.3.1, 3.1.3.2, 3.1.3.31, 3.1.3.5, 3.1.3.6, 3.6.1.11, 3.6.1.5, 3.6.1.9
   adenosine + phosphate <-> AMP + H2O  (intracellular)
   Genes: Shewmr7_1191 or Shewmr7_1294 or Shewmr7_1934 or Shewmr7_2336

91. Adenosine:phosphate alpha-D-ribosyltransferase (MNXR4522_i), EC 2.4.2.1, 2.4.2.28
   adenosine + phosphate <-> adenine + alpha-D-ribose 1-phosphate(2-)  (intracellular)
   Genes: Shewmr7_1105

92. Adenosine ribohydrolase (MNXR56080_i), EC 3.2.2.1, 3.2.2.7, 3.2.2.8
   H2O + adenosine <-> adenine + beta-D-ribose  (intracellular)
   Genes: Shewmr7_1105

Genes: Shewmr7_1927, Shewmr7_1827, MetaCyc_GHW6_2021_MONOMER, Shewmr7_0793, MetaCyc_GHW6_822_MONOMER, Shewmr7_1104, Shewmr7_1944, MetaCyc_GHW6_1145_MONOMER, Shewmr7_2062, Shewmr7_2063, Shewmr7_1495, MetaCyc_GHW6_1564_MONOMER, Shewmr7_3585, MetaCyc_GHW6_3717_MONOMER, Shewmr7_2453, Shewmr7_3101, Shewmr7_3469, Shewmr7_3584, MetaCyc_GHW6_2565_MONOMER, Shewmr7_2452, MetaCyc_GHW6_2564_MONOMER, MetaCyc_GHW6_3716_MONOMER, Shewmr7_1676, MetaCyc_GHW6_1760_MONOMER, Shewmr7_0504, MetaCyc_GHW6_532_MONOMER, Shewmr7_1096, Shewmr7_0842, Shewmr7_3637, MetaCyc_GHW6_871_MONOMER, MetaCyc_GHW6_883_MONOMER, MetaCyc_GHW6_3067_MONOMER, MetaCyc_GHW6_3769_MONOMER, Shewmr7_0187, Shewmr7_0188, Shewmr7_0219, Shewmr7_0329, Shewmr7_2511, Shewmr7_0002, Shewmr7_1060, Shewmr7_1202, Shewmr7_1583, Shewmr7_1737, Shewmr7_1848, Shewmr7_2234, Shewmr7_2326, Shewmr7_2693, Shewmr7_3997, MetaCyc_GHW6_1913_MONOMER, MetaCyc_GHW6_2162_MONOMER, MetaCyc_GHW6_2163_MONOMER, Shewmr7_2321, MetaCyc_GHW6_2425_MONOMER, Shewmr7_0681, Shewmr7_1140, MetaCyc_GHW6_710_MONOMER, MetaCyc_GHW6_1181_MONOMER, Shewmr7_1191, Shewmr7_1294, Shewmr7_1934, Shewmr7_2336, Shewmr7_2327, MetaCyc_GHW6_2431_MONOMER, Shewmr7_4004, MetaCyc_GHW6_4144_MONOMER, Shewmr7_1105, MetaCyc_GHW6_1146_MONOMER, Shewmr7_2319, MetaCyc_GHW6_2423_MONOMER, Shewmr7_1305, MetaCyc_GHW6_1358_MONOMER, Shewmr7_1306, MetaCyc_GHW6_1359_MONOMER, Shewmr7_0822, MetaCyc_GHW6_670_MONOMER, MetaCyc_GHW6_851_MONOMER, MetaCyc_GHW6_1347_MONOMER, Shewmr7_0330, MetaCyc_GHW6_349_MONOMER, Shewmr7_2285, Shewmr7_3613, MetaCyc_GHW6_2388_MONOMER, MetaCyc_GHW6_3745_MONOMER, Shewmr7_0328, Shewmr7_1177, MetaCyc_GHW6_347_MONOMER, MetaCyc_GHW6_1218_MONOMER, Shewmr7_3117, MetaCyc_GHW6_3242_MONOMER, Shewmr7_0900, Shewmr7_0901, MetaCyc_GHW6_929_MONOMER, MetaCyc_GHW6_930_MONOMER, Shewmr7_0903, Shewmr7_0165, Shewmr7_2684, MetaCyc_GHW6_932_MONOMER, Shewmr7_1309, MetaCyc_GHW6_1362_MONOMER, Shewmr7_1184, Shewmr7_1259, Shewmr7_1591, Shewmr7_1933, MetaCyc_GHW6_592_MONOMER, MetaCyc_GHW6_1540_MONOMER, MetaCyc_GHW6_1942_MONOMER, MetaCyc_GHW6_3136_MONOMER, MetaCyc_GHW6_3194_MONOMER, Shewmr7_0754, Shewmr7_0164, MetaCyc_GHW6_170_MONOMER, MetaCyc_GHW6_782_MONOMER, Shewmr7_3058, MetaCyc_GHW6_3177_MONOMER, Shewmr7_3057, MetaCyc_GHW6_3176_MONOMER, MetaCyc_GHW6_195_MONOMER, MetaCyc_GHW6_207_MONOMER, MetaCyc_GHW6_3248_MONOMER